One subsystem of Path2Models BMID000000141865, a genome-scale metabolic model of Hahella chejuensis (strain KCTC 2396): 4 reactions and 5 genes.
The model assigns no subsystems; reactions are grouped by the KEGG pathway of their KEGG reaction, so a group may be only a fragment of its pathway. Arrows are two-way because the pipeline did not curate directions.

1. Phosphonoacetate phosphonohydrolase, EC 3.11.1.2
   H2O + hydrogen phosphonatoacetate(2-) <=> H(+) + acetate + phosphate  (intracellular)
   Genes: HCH_05446

2. acetyl-CoA:demethylphosphinothricin N-acetyltransferase, EC 2.3.1.-
   H(+) + CoA + N-acetyl demethylphosphinothricin <=> acetyl-CoA(4-) + demethyl-phosphinothricin  (intracellular)
   Genes: HCH_06936

3. (2-Aminoethyl)phosphonate:pyruvate aminotransferase, EC 2.6.1.37
   (2-aminoethyl)phosphonic acid zwitterion + pyruvate <=> L-alanine zwitterion + phosphonoacetaldehyde  (intracellular)
   Genes: HCH_03085

4. 2-Phosphonoacetaldehyde phosphonohydrolase, EC 3.11.1.1
   H2O + phosphonoacetaldehyde <=> H(+) + acetaldehyde + phosphate  (intracellular)
   Genes: HCH_03084 or MetaCyc_GHAL_2962_MONOMER

Genes: HCH_05446, HCH_03084, MetaCyc_GHAL_2962_MONOMER, HCH_06936, HCH_03085

Subsystem: Phosphonate and phosphinate metabolism